A KEGG organism pathway
Organism: Chlamydia trachomatis D/SotonD5 (Prokaryotes > Bacteria > Chlamydiota > Chlamydia)
Projected from a reference pathway through KEGG orthologs, so not all of it need apply to this organism.

## Reaction sequence 1
1. Phosphoenolpyruvate + D-Erythrose 4-phosphate => 2-Dehydro-3-deoxy-D-arabino-heptonate 7-phosphate. Phosphoenolpyruvate + D-Erythrose 4-phosphate + H2O <=> 2-Dehydro-3-deoxy-D-arabino-heptonate 7-phosphate + Orthophosphate (R01826, EC 2.5.1.54). Catalysed by 3-deoxy-7-phosphoheptulonate synthase: SOTOND5_00400.
2. 2-Dehydro-3-deoxy-D-arabino-heptonate 7-phosphate => 3-Dehydroquinate. 2-Dehydro-3-deoxy-D-arabino-heptonate 7-phosphate <=> 3-Dehydroquinate + Orthophosphate (R03083, EC 4.2.3.4). Catalysed by 3-dehydroquinate synthase: SOTOND5_00387.
3. 3-Dehydroquinate => 3-Dehydroshikimate. 3-Dehydroquinate <=> 3-Dehydroshikimate + H2O (R03084, EC 4.2.1.10). Catalysed by 3-dehydroquinate dehydratase / shikimate dehydrogenase: SOTOND5_00388.
4. 3-Dehydroshikimate => Shikimate. Shikimate + NADP+ <=> 3-Dehydroshikimate + NADPH + H+ (R02413, EC 1.1.1.25). Catalysed by 3-dehydroquinate dehydratase / shikimate dehydrogenase: SOTOND5_00388.
5. Shikimate => Shikimate 3-phosphate. ATP + Shikimate <=> ADP + Shikimate 3-phosphate (R02412, EC 2.7.1.71). Catalysed by shikimate kinase: SOTOND5_00385.
6. Shikimate 3-phosphate => 5-O-(1-Carboxyvinyl)-3-phosphoshikimate. Phosphoenolpyruvate + Shikimate 3-phosphate <=> Orthophosphate + 5-O-(1-Carboxyvinyl)-3-phosphoshikimate (R03460, EC 2.5.1.19). Catalysed by 3-phosphoshikimate 1-carboxyvinyltransferase: SOTOND5_00384.
7. 5-O-(1-Carboxyvinyl)-3-phosphoshikimate => Chorismate. 5-O-(1-Carboxyvinyl)-3-phosphoshikimate <=> Chorismate + Orthophosphate (R01714, EC 4.2.3.5). Catalysed by chorismate synthase: SOTOND5_00386.

## Reaction sequence 2
1. Glycerone phosphate <=> D-Glyceraldehyde 3-phosphate. D-Glyceraldehyde 3-phosphate <=> Glycerone phosphate (R01015, EC 5.3.1.1). Catalysed by triosephosphate isomerase (TIM): SOTOND5_00342.
2. D-Glyceraldehyde 3-phosphate <=> 3-Phospho-D-glyceroyl phosphate. D-Glyceraldehyde 3-phosphate + Orthophosphate + NAD+ <=> 3-Phospho-D-glyceroyl phosphate + NADH + H+ (R01061, EC 1.2.1.12). Catalysed by glyceraldehyde 3-phosphate dehydrogenase (phosphorylating): SOTOND5_00537.
3. 3-Phospho-D-glyceroyl phosphate <=> 3-Phospho-D-glycerate. ATP + 3-Phospho-D-glycerate <=> ADP + 3-Phospho-D-glyceroyl phosphate (R01512, EC 2.7.2.3). Catalysed by phosphoglycerate kinase: SOTOND5_00737.
4. 3-Phospho-D-glycerate <=> 2-Phospho-D-glycerate. 2-Phospho-D-glycerate <=> 3-Phospho-D-glycerate (R01518, EC 5.4.2.11). Catalysed by 2,3-bisphosphoglycerate-dependent phosphoglycerate mutase: SOTOND5_00767.
5. 2-Phospho-D-glycerate <=> Phosphoenolpyruvate. 2-Phospho-D-glycerate <=> Phosphoenolpyruvate + H2O (R00658, EC 4.2.1.11). Catalysed by enolase 1/2/3: SOTOND5_00621.
6. Phosphoenolpyruvate => Pyruvate. ATP + Pyruvate <=> ADP + Phosphoenolpyruvate (R00200, EC 2.7.1.40). Catalysed by pyruvate kinase: SOTOND5_00347.

## Reaction sequence 3
1. D-Fructose 6-phosphate + D-Glyceraldehyde 3-phosphate <=> D-Erythrose 4-phosphate + D-Xylulose 5-phosphate (R01067, EC 2.2.1.1). Catalysed by transketolase: SOTOND5_00802.
2. D-Erythrose 4-phosphate + D-Fructose 6-phosphate <=> Sedoheptulose 7-phosphate + D-Glyceraldehyde 3-phosphate. Sedoheptulose 7-phosphate + D-Glyceraldehyde 3-phosphate <=> D-Erythrose 4-phosphate + D-Fructose 6-phosphate (R08575, EC 2.2.1.2). Catalysed by transaldolase: SOTOND5_00322.
3. Sedoheptulose 7-phosphate + D-Glyceraldehyde 3-phosphate <=> D-Ribose 5-phosphate + D-Xylulose 5-phosphate (R01641, EC 2.2.1.1). Catalysed by transketolase: SOTOND5_00802.
4. D-Xylulose 5-phosphate <=> D-Ribulose 5-phosphate. D-Ribulose 5-phosphate <=> D-Xylulose 5-phosphate (R01529, EC 5.1.3.1). Catalysed by ribulose-phosphate 3-epimerase: SOTOND5_00123.
5. D-Ribulose 5-phosphate <=> D-Ribose 5-phosphate. D-Ribose 5-phosphate <=> D-Ribulose 5-phosphate (R01056, EC 5.3.1.6). Catalysed by ribose 5-phosphate isomerase A: SOTOND5_00220.

## Reaction sequence 4 (genes listed for only part of it)
1. L-Aspartate => 4-Phospho-L-aspartate. ATP + L-Aspartate <=> ADP + 4-Phospho-L-aspartate (R00480, EC 2.7.2.4). Catalysed by aspartate kinase: SOTOND5_00380.
2. 4-Phospho-L-aspartate => L-Aspartate 4-semialdehyde. L-Aspartate 4-semialdehyde + Orthophosphate + NADP+ <=> 4-Phospho-L-aspartate + NADPH + H+ (R02291, EC 1.2.1.11). Catalysed by aspartate-semialdehyde dehydrogenase: SOTOND5_00381.
3. L-Aspartate 4-semialdehyde => (2S,4S)-4-Hydroxy-2,3,4,5-tetrahydrodipicolinate. L-Aspartate 4-semialdehyde + Pyruvate <=> (2S,4S)-4-Hydroxy-2,3,4,5-tetrahydrodipicolinate + H2O (R10147, EC 4.3.3.7). Catalysed by 4-hydroxy-tetrahydrodipicolinate synthase: SOTOND5_00379.
4. (2S,4S)-4-Hydroxy-2,3,4,5-tetrahydrodipicolinate => 2,3,4,5-Tetrahydrodipicolinate. 2,3,4,5-Tetrahydrodipicolinate + NAD+ + H2O <=> (2S,4S)-4-Hydroxy-2,3,4,5-tetrahydrodipicolinate + NADH + H+ (R04198, EC 1.17.1.8). Catalysed by 4-hydroxy-tetrahydrodipicolinate reductase: SOTOND5_00382. Alternatively: 2,3,4,5-Tetrahydrodipicolinate + NADP+ + H2O <=> (2S,4S)-4-Hydroxy-2,3,4,5-tetrahydrodipicolinate + NADPH + H+ (R04199, EC 1.17.1.8). Catalysed by 4-hydroxy-tetrahydrodipicolinate reductase: SOTOND5_00382.
5. 2,3,4,5-Tetrahydrodipicolinate => LL-2,6-Diaminoheptanedioate. LL-2,6-Diaminoheptanedioate + 2-Oxoglutarate <=> 2,3,4,5-Tetrahydrodipicolinate + L-Glutamate + H2O (R07613, EC 2.6.1.83). Catalysed by LL-diaminopimelate aminotransferase: SOTOND5_00409.
6. LL-2,6-Diaminoheptanedioate <=> meso-2,6-Diaminoheptanedioate (R02735, EC 5.1.1.7). Catalysed by diaminopimelate epimerase: SOTOND5_00454.
7. meso-2,6-Diaminoheptanedioate => L-Lysine. Reaction R00451. No gene is listed for this step.

## Further reactions
- Indoleglycerol phosphate => L-Tryptophan. L-Serine + Indoleglycerol phosphate <=> L-Tryptophan + D-Glyceraldehyde 3-phosphate + H2O (R02722, EC 4.2.1.20). Catalysed by tryptophan synthase alpha chain: SOTOND5_00173; tryptophan synthase beta chain: SOTOND5_00172.
- D-Fructose 6-phosphate <=> D-Fructose 1,6-bisphosphate. ATP + D-Fructose 6-phosphate <=> ADP + D-Fructose 1,6-bisphosphate (R00756, EC 2.7.1.11). Catalysed by 6-phosphofructokinase 1: SOTOND5_00210.
- D-Fructose 1,6-bisphosphate <=> D-Glyceraldehyde 3-phosphate. D-Fructose 1,6-bisphosphate <=> Glycerone phosphate + D-Glyceraldehyde 3-phosphate (R01068, EC 4.1.2.13). Catalysed by fructose-bisphosphate aldolase, class I: SOTOND5_00222.
- Phenylpyruvate => L-Phenylalanine. L-Phenylalanine + 2-Oxoglutarate <=> Phenylpyruvate + L-Glutamate (R00694, EC 2.6.1.1). Catalysed by aspartate aminotransferase: SOTOND5_00675.
- 3-(4-Hydroxyphenyl)pyruvate => L-Tyrosine. L-Tyrosine + 2-Oxoglutarate <=> 3-(4-Hydroxyphenyl)pyruvate + L-Glutamate (R00734, EC 2.6.1.1). Catalysed by aspartate aminotransferase: SOTOND5_00675.
- L-Aspartate <=> Oxaloacetate. L-Aspartate + 2-Oxoglutarate <=> Oxaloacetate + L-Glutamate (R00355, EC 2.6.1.1). Catalysed by aspartate aminotransferase: SOTOND5_00675.
- Glycine <=> L-Serine. 5,10-Methylenetetrahydrofolate + Glycine + H2O <=> Tetrahydrofolate + L-Serine (R00945, EC 2.1.2.1). Catalysed by glycine hydroxymethyltransferase: SOTOND5_00456.

This pathway is Biosynthesis of amino acids - Chlamydia trachomatis D/SotonD5.
KEGG pathway ctro01230
Class: Pathway map

## Modules complete in this genome
- Shikimate pathway, phosphoenolpyruvate + erythrose-4P => chorismate (M00022)
- Glycolysis, core module involving three-carbon compounds (M00002)
- Pentose phosphate pathway, non-oxidative phase, fructose-6P => ribose-5P (M00007)
